One subsystem of SI3_iJN1411final_flux_w_rhamnolipid_biosynthesis (liaochen1988/Source_code_for_Pseudomonas_Metabolomics_Paper), a genome-scale metabolic model of Pseudomonas putida KT2440: 4 reactions and 2 genes.
The model file names no subsystems; reactions are grouped by the subsystem or pathway that their identifiers have in BiGG, VMH, KEGG or MetaCyc, so a group may be only a fragment of its pathway.

1. fatty acid CoA ligase tetradecanoate, EC 6.2.1.3
   ATP + Coenzyme A + tetradecanoate n C140 => AMP + Diphosphate + Tetradecanoyl CoA n C140CoA  (cytosol)
   Genes: PP_4549 or PP_4550

2. C160 fatty acid activation, EC 6.2.1.3
   ATP + Coenzyme A + Hexadecanoate n C160 => AMP + Palmitoyl CoA n C160CoA + Diphosphate  (cytosol)
   Genes: PP_4549 or PP_4550

3. C180 fatty acid activation, EC 6.2.1.3
   ATP + Coenzyme A + octadecanoate n C180 => AMP + Diphosphate + Stearoyl CoA n C180CoA  (cytosol)
   Genes: PP_4549 or PP_4550

4. C181 fatty acid activation, EC 6.2.1.3
   ATP + Coenzyme A + octadecenoate n C181 => AMP + Octadecenoyl CoA n C181CoA + Diphosphate  (cytosol)
   Genes: PP_4549 or PP_4550

Subsystem: Fatty acid synthesis